R_gnavus (DriesClose/Validation-PaRMMoSaHN): fatty acid beta-oxidation VI (peroxisome)
Organism: an organism or community that the file does not name
5 reactions and 1 gene.

1. acyl-CoA oxidase (octadecanoyl-CoA), peroxisomal (rxn09475_c0), EC 1.3.3.6
   H+ + O2 + strcoa => H2O2 + (2E)-Octadecenoyl-CoA  (cytosol)
   Genes: BPNJPA_01080

2. acyl-CoA oxidase (hexadecanoyl-CoA), peroxisomal (rxn09476_c0), EC 1.3.3.6
   O2 + Palmitoyl-CoA => H2O2 + (2E)-Hexadecenoyl-CoA  (cytosol)
   Genes: BPNJPA_01080

3. acyl-CoA oxidase (rxn09477_c0), EC 1.3.3.6
   O2 + Myristoyl-CoA => H2O2 + (2E)-Tetradecenoyl-CoA  (cytosol)
   Genes: BPNJPA_01080

4. acyl-CoA oxidase (dodecanoyl-CoA), peroxisomal (rxn09478_c0), EC 1.3.3.6
   O2 + Lauroyl-CoA => H2O2 + (2E)-Dodecenoyl-CoA  (cytosol)
   Genes: BPNJPA_01080

5. acyl-CoA oxidase (decanoyl-CoA), peroxisomal (rxn09479_c0), EC 1.3.3.6
   O2 + Decanoyl-CoA => H2O2 + (2E)-Decenoyl-CoA  (cytosol)
   Genes: BPNJPA_01080